Arginine and proline metabolism in an organism or community that the file does not name
Subsystem of P3_B3 (Mvgnu/glyclact), a genome-scale metabolic model of an organism or community that the file does not name. It holds 41 reactions and 47 genes.
The model file names no subsystems; reactions are grouped by the subsystem or pathway that their identifiers have in BiGG, VMH, KEGG or MetaCyc, so a group may be only a fragment of its pathway.

1. Acetylornithine deacetylase, EC 3.5.1.14, 3.5.1.16
   N2-Acetyl-L-ornithine + H2O → Acetate + Ornithine  (cytosol)
   Genes: KONNABIK_01444 or KONNABIK_01588 or KONNABIK_04150

2. Ornithine carbamoyltransferase, EC 2.1.3.3
   Carbamoyl phosphate + Ornithine ⇌ L-Citrulline + H+ + Phosphate  (cytosol)
   Genes: KONNABIK_01216 or KONNABIK_01225

3. Argininosuccinate synthase, EC 6.3.4.5
   L-Aspartate + ATP + L-Citrulline → AMP + N(omega)-(L-Arginino)succinate + H+ + Diphosphate  (cytosol)
   Genes: KONNABIK_01934 or KONNABIK_04147

4. Argininosuccinate lyase, EC 4.3.2.1
   N(omega)-(L-Arginino)succinate ⇌ L-Arginine + Fumarate  (cytosol)
   Genes: KONNABIK_01934 or KONNABIK_04147

5. Arginine decarboxylase, EC 4.1.1.19
   L-Arginine + H+ → Agmatine + CO2  (cytosol)
   Genes: KONNABIK_02536

6. Agmatinase, EC 3.5.3.11
   Agmatine + H2O → Putrescine + Urea  (cytosol)
   Genes: KONNABIK_02535

7. Putrescine Transaminase, EC 2.6.1.29, 2.6.1.82
   2-Oxoglutarate + Putrescine → 4-Aminobutanal + L-Glutamate  (cytosol)
   Genes: KONNABIK_01846

8. Aminobutyraldehyde dehydrogenase, EC 1.2.1.-, 1.2.1.19, 1.2.1.3
   4-Aminobutanal + H2O + NAD+ → 4-Aminobutanoate + 2 H+ + NADH  (cytosol)
   Genes: KONNABIK_00706 or KONNABIK_01181

9. 4-aminobutyrate transaminase, EC 2.6.1.19
   4-Aminobutanoate + 2-Oxoglutarate → L-Glutamate + Succinic semialdehyde  (cytosol)
   Genes: KONNABIK_02899

10. N-acetylglutamate synthase, EC 2.3.1.1
   Acetyl-CoA + L-Glutamate → N-Acetyl-L-glutamate + CoA + H+  (cytosol)
   Genes: KONNABIK_02443

11. Acetylglutamate kinase, EC 2.7.2.8
   N-Acetyl-L-glutamate + ATP → N-Acetyl-L-glutamyl 5-phosphate + ADP  (cytosol)
   Genes: KONNABIK_04148

12. N-acetyl-g-glutamyl-phosphate reductase, EC 1.2.1.38
   N-Acetyl-L-glutamate 5-semialdehyde + NADP+ + Phosphate ⇌ N-Acetyl-L-glutamyl 5-phosphate + H+ + NADPH  (cytosol)
   Genes: KONNABIK_04149

13. Acetylornithine transaminase, EC 2.6.1.11
   N2-Acetyl-L-ornithine + 2-Oxoglutarate ⇌ N-Acetyl-L-glutamate 5-semialdehyde + L-Glutamate  (cytosol)
   Genes: KONNABIK_02150 or KONNABIK_02978

14. N-acetylornithine deacetylase
   N-Acetyl-L-glutamate 5-semialdehyde + H2O → Acetate + L-Glutamate 5-semialdehyde  (cytosol)
   Genes: KONNABIK_01444 or KONNABIK_04150

15. L-glutamate 5-semialdehyde dehydratase (spontaneous)
   L-Glutamate 5-semialdehyde → 1-Pyrroline-5-carboxylate + H2O + H+  (cytosol)
   Genes: none (spontaneous)

16. 1-pyrroline-5-carboxylate dehydrogenase, EC 1.2.1.88, 1.5.1.12
   1-Pyrroline-5-carboxylate + 2 H2O + NAD+ → L-Glutamate + H+ + NADH  (cytosol)
   Genes: KONNABIK_02314

17. Glutamate 5-kinase, EC 2.7.2.11
   ATP + L-Glutamate → ADP + L-Glutamate 5-phosphate  (cytosol)
   Genes: KONNABIK_04237

18. Glutamate-5-semialdehyde dehydrogenase, EC 1.2.1.41
   L-Glutamate 5-phosphate + H+ + NADPH → L-Glutamate 5-semialdehyde + NADP+ + Phosphate  (cytosol)
   Genes: KONNABIK_04236

19. 2-keto-4-methylthiobutyrate transamination, EC 2.6.1.5, 2.6.1.57
   2-keto-4-methylthiobutyrate + L-Glutamate → 2-Oxoglutarate + L-Methionine  (cytosol)
   Genes: KONNABIK_03460

20. Succinylornithine transaminase, EC 2.6.1.81
   2-Oxoglutarate + N2-Succinyl-L-ornithine → L-Glutamate + N2-Succinyl-L-glutamate 5-semialdehyde  (cytosol)
   Genes: KONNABIK_02150 or KONNABIK_02978

21. Succinylglutamic semialdehyde dehydrogenase, EC 1.2.1.71
   H2O + NAD+ + N2-Succinyl-L-glutamate 5-semialdehyde → 2 H+ + NADH + N2-Succinyl-L-glutamate  (cytosol)
   Genes: KONNABIK_02148

22. Succinylglutamate desuccinylase, EC 3.5.1.96
   H2O + N2-Succinyl-L-glutamate → L-Glutamate + Succinate  (cytosol)
   Genes: KONNABIK_02146

23. Pyrroline-5-carboxylate reductase, EC 1.5.1.2
   1-Pyrroline-5-carboxylate + 2 H+ + NADPH → NADP+ + L-Proline  (cytosol)
   Genes: KONNABIK_01655

24. Proline dehydrogenase, EC 1.5.-.-, 1.5.99.8
   FAD + L-Proline → 1-Pyrroline-5-carboxylate + FADH2 + H+  (cytosol)
   Genes: KONNABIK_02314

25. Proline dehydrogenase (q8)
   L-Proline + Ubiquinone-8 → 1-Pyrroline-5-carboxylate + H+ + Ubiquinol-8  (cytosol)
   Genes: KONNABIK_02314

26. Succinate-semialdehyde dehydrogenase (NAD), EC 1.2.1.16, 1.2.1.24
   H2O + NAD+ + Succinic semialdehyde → 2 H+ + NADH + Succinate  (cytosol)
   Genes: KONNABIK_00835 or KONNABIK_01169 or KONNABIK_02008

27. Succinate-semialdehyde dehydrogenase (NADP), EC 1.2.1.16, 1.2.1.79
   H2O + NADP+ + Succinic semialdehyde → 2 H+ + NADPH + Succinate  (cytosol)
   Genes: KONNABIK_00835 or KONNABIK_01169 or KONNABIK_01181 or KONNABIK_01182 or KONNABIK_02008

28. Spermidine synthase, EC 2.5.1.16
   S-Adenosylmethioninamine + Putrescine → 5-Methylthioadenosine + H+ + Spermidine  (cytosol)
   Genes: KONNABIK_00994

29. Methylthioadenosine nucleosidase, EC 3.2.2.16, 3.2.2.9
   5-Methylthioadenosine + H2O → 5-Methylthio-D-ribose + Adenine  (cytosol)
   Genes: KONNABIK_00964

30. 5-methylthioribose kinase, EC 2.7.1.100
   5-Methylthio-D-ribose + ATP → 5-Methylthio-5-deoxy-D-ribose 1-phosphate + ADP + H+  (cytosol)
   Genes: KONNABIK_01432

31. 5-methylthioribose-1-phosphate isomerase, EC 5.3.1.23
   5-Methylthio-5-deoxy-D-ribose 1-phosphate ⇌ 5-Methylthio-5-deoxy-D-ribulose 1-phosphate  (cytosol)
   Genes: KONNABIK_01431

32. 5-Methylthio-5-deoxy-D-ribulose 1-phosphate dehydratase, EC 4.2.1.109
   5-Methylthio-5-deoxy-D-ribulose 1-phosphate → 2,3-diketo-5-methylthio-1-phosphopentane + H2O  (cytosol)
   Genes: KONNABIK_01428 or KONNABIK_01429

33. Glutathionylspermidine synthetase, EC 6.3.1.8, 6.3.1.9
   ATP + Reduced glutathione + Spermidine → ADP + Glutathionylspermidine + H+ + Phosphate  (cytosol)
   Genes: KONNABIK_01760

34. Glutathionylspermidine amidase, EC 3.5.1.-, 3.5.1.78
   Glutathionylspermidine + H2O → Reduced glutathione + Spermidine  (cytosol)
   Genes: KONNABIK_01760

35. Arginine succinyltransferase, EC 2.3.1.109
   L-Arginine + Succinyl-CoA → CoA + H+ + N2-Succinyl-L-arginine  (cytosol)
   Genes: KONNABIK_02149

36. Succinylarginine dihydrolase, EC 3.5.3.23
   2 H2O + 2 H+ + N2-Succinyl-L-arginine → CO2 + 2 Ammonium + N2-Succinyl-L-ornithine  (cytosol)

37. Ornithine Decarboxylase, EC 4.1.1.17
   H+ + Ornithine → CO2 + Putrescine  (cytosol)
   Genes: KONNABIK_02569 or KONNABIK_03626

38. Adenosylmethionine decarboxylase, EC 4.1.1.50
   S-Adenosyl-L-methionine + H+ → S-Adenosylmethioninamine + CO2  (cytosol)
   Genes: KONNABIK_00995

39. Aminopeptidase (pro-gly)
   H2O + L-Prolinylglycine → Glycine + L-Proline  (cytosol)
   Genes: KONNABIK_01977 or KONNABIK_03126 or KONNABIK_03258 or KONNABIK_03291 or KONNABIK_04242

40. Arginine decarboxylase, EC 4.1.1.19
   L-Arginine + H+ → Agmatine + CO2  (periplasm)
   Genes: KONNABIK_02536

41. Carbamoyl-phosphate synthase (glutamine-hydrolysing), EC 6.3.5.5
   2 ATP + L-Glutamine + H2O + Bicarbonate → 2 ADP + Carbamoyl phosphate + L-Glutamate + 2 H+ + Phosphate  (cytosol)
   Genes: KONNABIK_01079 or KONNABIK_01080 or (KONNABIK_01079 and KONNABIK_01080)

Genes: KONNABIK_02899, KONNABIK_00706, KONNABIK_01181, KONNABIK_04148, KONNABIK_02443, KONNABIK_01444, KONNABIK_01588, KONNABIK_04150, KONNABIK_02150, KONNABIK_02978, KONNABIK_00995, KONNABIK_02535, KONNABIK_04149, KONNABIK_01977, KONNABIK_03126, KONNABIK_03258, KONNABIK_03291, KONNABIK_04242, KONNABIK_02536, KONNABIK_01934, KONNABIK_04147, KONNABIK_02149, KONNABIK_01079, KONNABIK_01080, KONNABIK_04236, KONNABIK_04237, KONNABIK_01760, KONNABIK_01428, KONNABIK_01429, KONNABIK_00964, KONNABIK_01431, KONNABIK_01432, KONNABIK_01216, KONNABIK_01225, KONNABIK_02569, KONNABIK_03626, KONNABIK_02314, KONNABIK_01655, KONNABIK_01846, KONNABIK_02146, KONNABIK_02148, KONNABIK_00994, KONNABIK_00835, KONNABIK_01169, KONNABIK_02008, KONNABIK_01182, KONNABIK_03460